RNA polymerase - Vreelandella aquamarina SCSIO 43005
KEGG pathway hmd03020
Organism: Vreelandella aquamarina SCSIO 43005 (Prokaryotes > Bacteria > other Gammaproteobacteria > Vreelandella)
Genes are placed on KEGG's reference pathway by orthology. The organism may not use every step.
Class: Genetic Information Processing > Transcription

## Genes
* rpoB (CTT34_00865): DNA-directed RNA polymerase subunit beta [K03043; EC 2.7.7.6]
* rpoC (CTT34_00870): DNA-directed RNA polymerase subunit beta' [K03046; EC 2.7.7.6]
* CTT34_01025: DNA-directed RNA polymerase subunit alpha [K03040; EC 2.7.7.6]
* CTT34_10350: hypothetical protein [K03060; EC 2.7.7.6]
* CTT34_17865: DNA-directed RNA polymerase subunit omega [K03060; EC 2.7.7.6]
